A KEGG organism pathway
Organism: Sphingomonas sp. LM7 (Prokaryotes > Bacteria > Alphaproteobacteria > Sphingomonas) (part 1 of 2)
Projected from a reference pathway through KEGG orthologs, so not all of it need apply to this organism.

## Reaction sequence 1
Step 1: D-Fructose 6-phosphate + D-Glyceraldehyde 3-phosphate <=> D-Erythrose 4-phosphate + D-Xylulose 5-phosphate (R01067, EC 2.2.1.1). Catalysed by transketolase: BXU08_04345.
Step 2: D-Erythrose 4-phosphate + D-Fructose 6-phosphate <=> Sedoheptulose 7-phosphate + D-Glyceraldehyde 3-phosphate. Sedoheptulose 7-phosphate + D-Glyceraldehyde 3-phosphate <=> D-Erythrose 4-phosphate + D-Fructose 6-phosphate (R08575, EC 2.2.1.2). Catalysed by transaldolase: BXU08_17855.
Step 3: Sedoheptulose 7-phosphate + D-Glyceraldehyde 3-phosphate <=> D-Ribose 5-phosphate + D-Xylulose 5-phosphate (R01641, EC 2.2.1.1). Catalysed by transketolase: BXU08_04345.
Step 4: D-Xylulose 5-phosphate <=> D-Ribulose 5-phosphate. D-Ribulose 5-phosphate <=> D-Xylulose 5-phosphate (R01529, EC 5.1.3.1). Catalysed by ribulose-phosphate 3-epimerase: BXU08_14530.
Step 5: D-Ribulose 5-phosphate <=> D-Ribose 5-phosphate. D-Ribose 5-phosphate <=> D-Ribulose 5-phosphate (R01056, EC 5.3.1.6). Catalysed by ribose 5-phosphate isomerase B: BXU08_14825.

## Reaction sequence 2
Step 1: beta-D-Glucose 6-phosphate <=> D-Glucono-1,5-lactone 6-phosphate. beta-D-Glucose 6-phosphate + NADP+ <=> D-Glucono-1,5-lactone 6-phosphate + NADPH + H+ (R02736, EC 1.1.1.363, 1.1.1.49). Catalysed by glucose-6-phosphate 1-dehydrogenase: BXU08_06135.
Step 2: D-Glucono-1,5-lactone 6-phosphate <=> 6-Phospho-D-gluconate. D-Glucono-1,5-lactone 6-phosphate + H2O <=> 6-Phospho-D-gluconate (R02035, EC 3.1.1.31). Catalysed by 6-phosphogluconolactonase: BXU08_06140.
Step 3: 6-Phospho-D-gluconate <=> 2-Dehydro-3-deoxy-6-phospho-D-gluconate. 6-Phospho-D-gluconate <=> 2-Dehydro-3-deoxy-6-phospho-D-gluconate + H2O (R02036, EC 4.2.1.12). Catalysed by phosphogluconate dehydratase: BXU08_06145.
Step 4: 2-Dehydro-3-deoxy-6-phospho-D-gluconate <=> D-Glyceraldehyde 3-phosphate + Pyruvate (R05605, EC 4.1.2.14). Catalysed by 2-dehydro-3-deoxyphosphogluconate aldolase / (4S)-4-hydroxy-2-oxoglutarate aldolase: BXU08_06155.

## Reaction sequence 3
Step 1: Nitrate <=> Nitrite. Nitrite + Acceptor + H2O <=> Nitrate + Reduced acceptor (R00798, EC 1.7.99.-). Catalysed by assimilatory nitrate reductase catalytic subunit: BXU08_02720.
Step 2: Nitrite <=> Ammonia. Ammonia + 3 NAD+ + 2 H2O <=> Nitrite + 3 NADH + 3 H+ (R00787, EC 1.7.1.4). Catalysed by nitrite reductase [NAD(P)H] small subunit: BXU08_02715; nitrite reductase [NAD(P)H] large subunit: BXU08_02710. Alternatively: Ammonia + 3 NADP+ + 2 H2O <=> Nitrite + 3 NADPH + 3 H+ (R00789, EC 1.7.1.4). Catalysed by nitrite reductase [NAD(P)H] small subunit: BXU08_02715; nitrite reductase [NAD(P)H] large subunit: BXU08_02710.

## Reaction sequence 4
Step 1: Phosphoenolpyruvate + CO2 <=> Oxaloacetate. Orthophosphate + Oxaloacetate <=> H2O + Phosphoenolpyruvate + CO2 (R00345, EC 4.1.1.31). Catalysed by phosphoenolpyruvate carboxylase: BXU08_12285.
Step 2: Oxaloacetate <=> (S)-Malate. (S)-Malate + NAD+ <=> Oxaloacetate + NADH + H+ (R00342, EC 1.1.1.37). Catalysed by malate dehydrogenase: BXU08_17380.

## Reaction sequence 5
Step 1: (S)-Malate <=> Pyruvate + CO2. (S)-Malate + NADP+ <=> Pyruvate + CO2 + NADPH + H+ (R00216, EC 1.1.1.40). Catalysed by malate dehydrogenase (oxaloacetate-decarboxylating)(NADP+): BXU08_11985.
Step 2: Pyruvate <=> Phosphoenolpyruvate. ATP + Pyruvate + Orthophosphate <=> AMP + Phosphoenolpyruvate + Diphosphate (R00206, EC 2.7.9.1). Catalysed by pyruvate, orthophosphate dikinase: BXU08_09045.

## Reaction sequence 6 (genes listed for only part of it)
Step 1: CO2 + D-Ribulose 1,5-bisphosphate <=> 3-Phospho-D-glycerate. Reaction R00024. No gene is listed for this step.
Step 2: 3-Phospho-D-glycerate <=> 3-Phospho-D-glyceroyl phosphate. ATP + 3-Phospho-D-glycerate <=> ADP + 3-Phospho-D-glyceroyl phosphate (R01512, EC 2.7.2.3). Catalysed by phosphoglycerate kinase: BXU08_04355.
Step 3: 3-Phospho-D-glyceroyl phosphate <=> D-Glyceraldehyde 3-phosphate. D-Glyceraldehyde 3-phosphate + Orthophosphate + NAD+ <=> 3-Phospho-D-glyceroyl phosphate + NADH + H+ (R01061, EC 1.2.1.12). Catalysed by glyceraldehyde 3-phosphate dehydrogenase (phosphorylating): BXU08_04350.
Step 4: D-Glyceraldehyde 3-phosphate <=> Glycerone phosphate (R01015, EC 5.3.1.1). Catalysed by triosephosphate isomerase (TIM): BXU08_02980.
Step 5: D-Glyceraldehyde 3-phosphate + Glycerone phosphate <=> D-Fructose 1,6-bisphosphate. D-Fructose 1,6-bisphosphate <=> Glycerone phosphate + D-Glyceraldehyde 3-phosphate (R01068, EC 4.1.2.13). Catalysed by fructose-bisphosphate aldolase, class I: BXU08_04365.
Step 6: D-Fructose 1,6-bisphosphate <=> D-Fructose 6-phosphate. D-Fructose 1,6-bisphosphate + H2O <=> D-Fructose 6-phosphate + Orthophosphate (R00762, EC 3.1.3.11). Catalysed by fructose-1,6-bisphosphatase II / sedoheptulose-1,7-bisphosphatase: BXU08_12340.
Step 7: D-Fructose 6-phosphate + D-Glyceraldehyde 3-phosphate <=> D-Erythrose 4-phosphate + D-Xylulose 5-phosphate. Reaction R01067 (BXU08_04345), as in step 1 of reaction sequence 1.
Step 8: D-Erythrose 4-phosphate + Glycerone phosphate <=> Sedoheptulose 1,7-bisphosphate. Sedoheptulose 1,7-bisphosphate <=> Glycerone phosphate + D-Erythrose 4-phosphate (R01829, EC 4.1.2.13). Catalysed by fructose-bisphosphate aldolase, class I: BXU08_04365.
Step 9: From the product of step 7: D-Erythrose 4-phosphate + D-Fructose 6-phosphate <=> Sedoheptulose 7-phosphate + D-Glyceraldehyde 3-phosphate. Reaction R08575 (BXU08_17855), as in step 2 of reaction sequence 1.
Step 10: From the product of step 8: Sedoheptulose 1,7-bisphosphate <=> Sedoheptulose 7-phosphate. Sedoheptulose 1,7-bisphosphate + H2O <=> Sedoheptulose 7-phosphate + Orthophosphate (R01845, EC 3.1.3.11, 3.1.3.37). Catalysed by fructose-1,6-bisphosphatase II / sedoheptulose-1,7-bisphosphatase: BXU08_12340.
Step 11: Sedoheptulose 7-phosphate + D-Glyceraldehyde 3-phosphate <=> D-Ribose 5-phosphate + D-Xylulose 5-phosphate. Reaction R01641 (BXU08_04345), as in step 3 of reaction sequence 1.
Step 12: D-Ribose 5-phosphate <=> D-Ribulose 5-phosphate. Reaction R01056 (BXU08_14825), as in step 5 of reaction sequence 1.
Step 13: From the product of step 11: D-Xylulose 5-phosphate <=> D-Ribulose 5-phosphate. Reaction R01529 (BXU08_14530), as in step 4 of reaction sequence 1.
Step 14: D-Ribulose 5-phosphate <=> D-Ribulose 1,5-bisphosphate. Reaction R01523. No gene is listed for this step.

## Reaction sequence 7 (genes listed for only part of it)
Step 1: Acetyl-CoA <=> Pyruvate. 2 Reduced ferredoxin + Acetyl-CoA + CO2 + 2 H+ <=> 2 Oxidized ferredoxin + Pyruvate + CoA (R01196, EC 1.2.7.11). Catalysed by 2-oxoglutarate/2-oxoacid ferredoxin oxidoreductase subunit alpha: BXU08_04990; 2-oxoglutarate/2-oxoacid ferredoxin oxidoreductase subunit beta: BXU08_04985.
Step 2: Pyruvate <=> Phosphoenolpyruvate. Reaction R00206 (BXU08_09045), as in step 2 of reaction sequence 5.
Step 3: Phosphoenolpyruvate <=> Oxaloacetate. Reaction R00345 (BXU08_12285), as in step 1 of reaction sequence 4.
Step 4: Oxaloacetate <=> (S)-Malate. Reaction R00342 (BXU08_17380), as in step 2 of reaction sequence 4.
Step 5: (S)-Malate <=> Fumarate. (S)-Malate <=> Fumarate + H2O (R01082, EC 4.2.1.2). Catalysed by fumarate hydratase, class II: BXU08_10990.
Step 6: Fumarate <=> Succinate. Quinone + Succinate <=> Hydroquinone + Fumarate (R02164, EC 1.3.5.1). Catalysed by succinate dehydrogenase flavoprotein subunit: BXU08_11315; succinate dehydrogenase iron-sulfur subunit: BXU08_17400; succinate dehydrogenase cytochrome b subunit: BXU08_11305; succinate dehydrogenase membrane anchor subunit: BXU08_11310.
Step 7: Succinate <=> Succinyl-CoA. ATP + Succinate + CoA <=> ADP + Orthophosphate + Succinyl-CoA (R00405, EC 6.2.1.5). Catalysed by succinyl-CoA synthetase alpha subunit: BXU08_17370; succinyl-CoA synthetase beta subunit: BXU08_14195.
Step 8: Succinyl-CoA <=> 2-Oxoglutarate. 2 Reduced ferredoxin + Succinyl-CoA + CO2 + 2 H+ <=> 2 Oxidized ferredoxin + 2-Oxoglutarate + CoA (R01197, EC 1.2.7.11, 1.2.7.3). Catalysed by 2-oxoglutarate/2-oxoacid ferredoxin oxidoreductase subunit alpha: BXU08_04990; 2-oxoglutarate/2-oxoacid ferredoxin oxidoreductase subunit beta: BXU08_04985.
Step 9: 2-Oxoglutarate <=> Isocitrate. Isocitrate + NADP+ <=> 2-Oxoglutarate + CO2 + NADPH + H+ (R00267, EC 1.1.1.42). Catalysed by isocitrate dehydrogenase: BXU08_05670.
Step 10: Isocitrate <=> cis-Aconitate. Isocitrate <=> cis-Aconitate + H2O (R01900, EC 4.2.1.3). Catalysed by aconitate hydratase: BXU08_11920.
Step 11: cis-Aconitate <=> Citrate. Citrate <=> cis-Aconitate + H2O (R01325, EC 4.2.1.3). Catalysed by aconitate hydratase: BXU08_11920.
Step 12: Citrate <=> (3S)-Citryl-CoA. Reaction R01322. No gene is listed for this step.
Step 13: (3S)-Citryl-CoA <=> Oxaloacetate + Acetyl-CoA. Reaction R00354. No gene is listed for this step.

## Reaction sequence 8 (genes listed for only part of it)
Step 1: beta-D-Glucose 6-phosphate <=> D-Glucono-1,5-lactone 6-phosphate. Reaction R02736 (BXU08_06135), as in step 1 of reaction sequence 2. Alternatively: beta-D-Glucose 6-phosphate + NAD+ <=> D-Glucono-1,5-lactone 6-phosphate + NADH + H+ (R10907, EC 1.1.1.363). Catalysed by glucose-6-phosphate 1-dehydrogenase: BXU08_06135.
Step 2: D-Glucono-1,5-lactone 6-phosphate <=> 6-Phospho-D-gluconate. Reaction R02035 (BXU08_06140), as in step 2 of reaction sequence 2.
Step 3: 6-Phospho-D-gluconate <=> D-Ribulose 5-phosphate. Reaction R01528 or R10221. No gene is listed for this step.
Step 4: D-Ribulose 5-phosphate <=> D-Xylulose 5-phosphate. Reaction R01529 (BXU08_14530), as in step 4 of reaction sequence 1.
Step 5: From the product of step 3: D-Ribulose 5-phosphate <=> D-Ribose 5-phosphate. Reaction R01056 (BXU08_14825), as in step 5 of reaction sequence 1.
Step 6: D-Ribose 5-phosphate + D-Xylulose 5-phosphate <=> Sedoheptulose 7-phosphate + D-Glyceraldehyde 3-phosphate. Reaction R01641 (BXU08_04345), as in step 3 of reaction sequence 1.
Step 7: Sedoheptulose 7-phosphate + D-Glyceraldehyde 3-phosphate <=> D-Erythrose 4-phosphate + D-Fructose 6-phosphate. Reaction R08575 (BXU08_17855), as in step 2 of reaction sequence 1.
Step 8: D-Erythrose 4-phosphate + D-Xylulose 5-phosphate <=> D-Fructose 6-phosphate + D-Glyceraldehyde 3-phosphate. Reaction R01067 (BXU08_04345), as in step 1 of reaction sequence 1.
Step 9: D-Fructose 6-phosphate <=> alpha-D-Glucose 6-phosphate. alpha-D-Glucose 6-phosphate <=> D-Fructose 6-phosphate (R13199, EC 5.3.1.9). Catalysed by glucose-6-phosphate isomerase: BXU08_17090.
Step 10: alpha-D-Glucose 6-phosphate <=> beta-D-Glucose 6-phosphate (R02739, EC 5.3.1.9). Catalysed by glucose-6-phosphate isomerase: BXU08_17090.

## Reaction sequence 9 (genes listed for only part of it)
Step 1: Acetyl-CoA <=> Acetoacetyl-CoA. 2 Acetyl-CoA <=> CoA + Acetoacetyl-CoA (R00238, EC 2.3.1.16, 2.3.1.9). Catalysed by acetyl-CoA C-acetyltransferase: BXU08_02560, BXU08_08850, BXU08_14595, BXU08_17710.
Step 2: Acetoacetyl-CoA <=> (R)-3-Hydroxybutanoyl-CoA. (R)-3-Hydroxybutanoyl-CoA + NADP+ <=> Acetoacetyl-CoA + NADPH + H+ (R01977, EC 1.1.1.36). Catalysed by acetoacetyl-CoA reductase: BXU08_11105.
Step 3: (R)-3-Hydroxybutanoyl-CoA <=> Crotonoyl-CoA. Reaction R03027. No gene is listed for this step.
Step 4: Crotonoyl-CoA <=> (2S)-Ethylmalonyl-CoA. Reaction R09291. No gene is listed for this step.
Step 5: (2S)-Ethylmalonyl-CoA <=> (2R)-Ethylmalonyl-CoA (R09979, EC 5.1.99.1). Catalysed by methylmalonyl-CoA/ethylmalonyl-CoA epimerase: BXU08_05210.
Step 6: (2R)-Ethylmalonyl-CoA <=> (2S)-Methylsuccinyl-CoA. Reaction R09292. No gene is listed for this step.
Step 7: (2S)-Methylsuccinyl-CoA <=> 2-Methylfumaryl-CoA. Reaction R09293. No gene is listed for this step.
Step 8: 2-Methylfumaryl-CoA <=> L-erythro-3-Methylmalyl-CoA. Reaction R05076. No gene is listed for this step.
Step 9: L-erythro-3-Methylmalyl-CoA <=> Propanoyl-CoA + Glyoxylate. Reaction R00934. No gene is listed for this step.
Step 10: Glyoxylate <=> L-Malyl-CoA. Reaction R00473. No gene is listed for this step.
Step 11: L-Malyl-CoA <=> (S)-Malate. L-Malyl-CoA + H2O <=> (S)-Malate + CoA (R10612, EC 3.1.2.30). Catalysed by (3S)-malyl-CoA thioesterase: BXU08_04065.
Step 12: From the product of step 9: Propanoyl-CoA <=> (S)-Methylmalonyl-CoA. ATP + Propanoyl-CoA + HCO3- <=> ADP + Orthophosphate + (S)-Methylmalonyl-CoA (R01859, EC 6.4.1.3). Catalysed by propionyl-CoA carboxylase alpha subunit: BXU08_05175; propionyl-CoA carboxylase beta subunit: BXU08_05220.
Step 13: (S)-Methylmalonyl-CoA <=> (R)-Methylmalonyl-CoA. (R)-Methylmalonyl-CoA <=> (S)-Methylmalonyl-CoA (R02765, EC 5.1.99.1). Catalysed by methylmalonyl-CoA/ethylmalonyl-CoA epimerase: BXU08_05210.
Step 14: (R)-Methylmalonyl-CoA <=> Succinyl-CoA (R00833, EC 5.4.99.2). Catalysed by methylmalonyl-CoA mutase: BXU08_05200.

## Reaction sequence 10
Step 1: Sulfate <=> Adenylyl sulfate. ATP + Sulfate <=> Diphosphate + Adenylyl sulfate (R00529, EC 2.7.7.4). Catalysed by bifunctional enzyme CysN/CysC: BXU08_19310; sulfate adenylyltransferase subunit 2: BXU08_19315.
Step 2: Adenylyl sulfate <=> 3'-Phosphoadenylyl sulfate. ATP + Adenylyl sulfate <=> ADP + 3'-Phosphoadenylyl sulfate (R00509, EC 2.7.1.25). Catalysed by bifunctional enzyme CysN/CysC: BXU08_19310.
Step 3: 3'-Phosphoadenylyl sulfate <=> Sulfite. Thioredoxin + 3'-Phosphoadenylyl sulfate <=> Thioredoxin disulfide + Sulfite + Adenosine 3',5'-bisphosphate (R02021, EC 1.8.4.8). Catalysed by phosphoadenosine phosphosulfate reductase: BXU08_02465.
Step 4: Sulfite <=> Hydrogen sulfide. Hydrogen sulfide + 3 NADP+ + 3 H2O <=> Sulfite + 3 NADPH + 3 H+ (R00858, EC 1.8.1.2). Catalysed by sulfite reductase (NADPH) hemoprotein beta-component: BXU08_02480.

## Reaction sequence 11 (genes listed for only part of it)
Step 1: D-Galacturonate <=> D-Tagaturonate (R01983, EC 5.3.1.12). Catalysed by glucuronate isomerase: BXU08_00510.
Step 2: D-Tagaturonate <=> D-Altronate. Reaction R02555. No gene is listed for this step.
Step 3: D-Altronate <=> 2-Dehydro-3-deoxy-D-gluconate. D-Altronate <=> 2-Dehydro-3-deoxy-D-gluconate + H2O (R01540, EC 4.2.1.7). Catalysed by altronate hydrolase: BXU08_00485.
Step 4: 2-Dehydro-3-deoxy-D-gluconate <=> 2-Dehydro-3-deoxy-6-phospho-D-gluconate. ATP + 2-Dehydro-3-deoxy-D-gluconate <=> ADP + 2-Dehydro-3-deoxy-6-phospho-D-gluconate (R01541, EC 2.7.1.45). Catalysed by 2-dehydro-3-deoxygluconokinase: BXU08_00525.
Step 5: 2-Dehydro-3-deoxy-6-phospho-D-gluconate <=> Pyruvate + D-Glyceraldehyde 3-phosphate. Reaction R05605 (BXU08_06155), as in step 4 of reaction sequence 2.

## Reaction sequence 12 (genes listed for only part of it)
Step 1: S,S-Dimethyl-beta-propiothetin <=> 3-(Methylthio)propanoate. Reaction R10333. No gene is listed for this step.
Step 2: 3-(Methylthio)propanoate <=> 3-(Methylthio)propanoyl-CoA. ATP + 3-(Methylthio)propanoate + CoA <=> AMP + Diphosphate + 3-(Methylthio)propanoyl-CoA (R10820, EC 6.2.1.44). Catalysed by 3-(methylthio)propionyl---CoA ligase: BXU08_06735.
Step 3: 3-(Methylthio)propanoyl-CoA <=> 3-(Methylthio)acryloyl-CoA. 3-(Methylthio)propanoyl-CoA + Acceptor <=> 3-(Methylthio)acryloyl-CoA + Reduced acceptor (R11130, EC 1.3.99.41). Catalysed by 3-(methylsulfanyl)propanoyl-CoA dehydrogenase: BXU08_04600, BXU08_15980.
Step 4: 3-(Methylthio)acryloyl-CoA <=> Methanethiol + Acetaldehyde. Reaction R10936. No gene is listed for this step.

## Further reactions
- Acetyl-CoA <=> Malonyl-CoA. ATP + Acetyl-CoA + HCO3- <=> ADP + Orthophosphate + Malonyl-CoA (R00742, EC 6.4.1.2). Catalysed by acetyl-CoA carboxylase, biotin carboxylase subunit: BXU08_18855; acetyl-CoA carboxylase carboxyl transferase subunit alpha: BXU08_00910; acetyl-CoA carboxylase carboxyl transferase subunit beta: BXU08_04730; acetyl-CoA carboxylase biotin carboxyl carrier protein: BXU08_18860.
- 3-Hydroxypropionyl-CoA <=> Propenoyl-CoA. 3-Hydroxypropionyl-CoA <=> Propenoyl-CoA + H2O (R03045, EC 4.2.1.17). Catalysed by enoyl-CoA hydratase: BXU08_18500.
- Crotonoyl-CoA <=> (S)-3-Hydroxybutanoyl-CoA. (S)-3-Hydroxybutanoyl-CoA <=> Crotonoyl-CoA + H2O (R03026, EC 4.2.1.17). Catalysed by enoyl-CoA hydratase: BXU08_18500.
- (S)-3-Hydroxybutanoyl-CoA <=> Acetoacetyl-CoA. (S)-3-Hydroxybutanoyl-CoA + NAD+ <=> Acetoacetyl-CoA + NADH + H+ (R01975, EC 1.1.1.35). Catalysed by 3-hydroxyacyl-CoA dehydrogenase: BXU08_04270.
- 2-Hydroxy-2,4-pentadienoate <=> 4-Hydroxy-2-oxopentanoate. 2-Hydroxy-2,4-pentadienoate + H2O <=> 4-Hydroxy-2-oxopentanoate (R02601, EC 4.2.1.80). Catalysed by 2-keto-4-pentenoate hydratase: BXU08_00490.
- Oxaloacetate + Acetyl-CoA <=> Citrate. Citrate + CoA <=> Acetyl-CoA + H2O + Oxaloacetate (R00351, EC 2.3.3.1). Catalysed by citrate synthase: BXU08_02880.
- Isocitrate <=> Oxalosuccinate. Isocitrate + NADP+ <=> Oxalosuccinate + NADPH + H+ (R01899, EC 1.1.1.42). Catalysed by isocitrate dehydrogenase: BXU08_05670.
- Oxalosuccinate <=> 2-Oxoglutarate. Oxalosuccinate <=> 2-Oxoglutarate + CO2 (R00268, EC 1.1.1.42). Catalysed by isocitrate dehydrogenase: BXU08_05670.
- 2-Oxoglutarate <=> L-Glutamate. L-Glutamate + NADP+ + H2O <=> 2-Oxoglutarate + Ammonia + NADPH + H+ (R00248, EC 1.4.1.13). Catalysed by glutamate synthase (NADPH) large chain: BXU08_13650; glutamate synthase (NADPH) small chain: BXU08_13635.
- 5-Oxopentanoate <=> Glutarate. 5-Oxopentanoate + NAD+ + H2O <=> Glutarate + NADH + H+ (R02401, EC 1.2.1.20). Catalysed by succinate-semialdehyde dehydrogenase / glutarate-semialdehyde dehydrogenase: BXU08_12995.
- Glutarate <=> Glutaryl-CoA. Glutarate + Succinyl-CoA <=> Glutaryl-CoA + Succinate (R13035, EC 2.8.3.-). Catalysed by glutaryl-CoA transferase: BXU08_14475.
- Glutaryl-CoA <=> Crotonoyl-CoA. Glutaryl-CoA + Electron-transferring flavoprotein <=> Crotonoyl-CoA + Reduced electron-transferring flavoprotein + CO2 (R02488, EC 1.3.8.6). Catalysed by glutaryl-CoA dehydrogenase: BXU08_14485.
- Delta1-Piperideine-2-carboxylate <=> L-Pipecolate. L-Pipecolate + NADP+ <=> Delta1-Piperideine-2-carboxylate + NADPH + H+ (R02203, EC 1.5.1.21). Catalysed by delta1-piperideine-2-carboxylate reductase: BXU08_00175.
- Glycine <=> L-Serine. 5,10-Methylenetetrahydrofolate + Glycine + H2O <=> Tetrahydrofolate + L-Serine (R00945, EC 2.1.2.1). Catalysed by glycine hydroxymethyltransferase: glyA (BXU08_14820).
- Hydroxypyruvate <=> D-Glycerate. D-Glycerate + NAD+ <=> Hydroxypyruvate + NADH + H+ (R01388, EC 1.1.1.26). Catalysed by glyoxylate reductase: BXU08_02550.
- 2-Phospho-D-glycerate <=> Phosphoenolpyruvate. 2-Phospho-D-glycerate <=> Phosphoenolpyruvate + H2O (R00658, EC 4.2.1.11). Catalysed by enolase 1/2/3: BXU08_05495.
- trans-Cinnamate <=> cis-3-(3-Carboxyethenyl)-3,5-cyclohexadiene-1,2-diol. trans-Cinnamate + Oxygen + NADH + H+ <=> cis-3-(3-Carboxyethenyl)-3,5-cyclohexadiene-1,2-diol + NAD+ (R06783, EC 1.14.12.19). Catalysed by 3-phenylpropionate/trans-cinnamate dioxygenase ferredoxin reductase component: BXU08_14950.
- 2-(1,2-Epoxy-1,2-dihydrophenyl)acetyl-CoA <=> 2-Oxepin-2(3H)-ylideneacetyl-CoA (R09837, EC 5.3.3.18). Catalysed by 2-(1,2-epoxy-1,2-dihydrophenyl)acetyl-CoA isomerase: BXU08_05205.
- 3-Oxo-5,6-dehydrosuberyl-CoA <=> 5-Carboxy-2-pentenoyl-CoA. 3-Oxo-5,6-dehydrosuberyl-CoA + CoA <=> 5-Carboxy-2-pentenoyl-CoA + Acetyl-CoA (R09839, EC 2.3.1.223). Catalysed by 2-(1,2-epoxy-1,2-dihydrophenyl)acetyl-CoA isomerase: BXU08_05205.
- 5-Carboxy-2-pentenoyl-CoA <=> (3S)-3-Hydroxyadipyl-CoA. 5-Carboxy-2-pentenoyl-CoA + H2O <=> (3S)-3-Hydroxyadipyl-CoA (R06942, EC 4.2.1.17). Catalysed by enoyl-CoA hydratase: BXU08_18500.
- (3S)-3-Hydroxyadipyl-CoA <=> 3-Oxoadipyl-CoA. (3S)-3-Hydroxyadipyl-CoA + NAD+ <=> 3-Oxoadipyl-CoA + NADH + H+ (R06941, EC 1.1.1.157). Catalysed by 3-hydroxybutyryl-CoA dehydrogenase: BXU08_15110.
- 3-Oxoadipyl-CoA <=> Succinyl-CoA. Succinyl-CoA + Acetyl-CoA <=> CoA + 3-Oxoadipyl-CoA (R00829, EC 2.3.1.16). Catalysed by acetyl-CoA acyltransferase: BXU08_08850, BXU08_14595.
- Acetate <=> Acetyl-CoA. ATP + Acetate + CoA <=> AMP + Diphosphate + Acetyl-CoA (R00235, EC 6.2.1.1). Catalysed by acetyl-CoA synthetase: BXU08_11215.
- 10-Formyltetrahydrofolate <=> 5,10-Methenyltetrahydrofolate. 5,10-Methenyltetrahydrofolate + H2O <=> 10-Formyltetrahydrofolate + H+ (R01655, EC 3.5.4.9). Catalysed by methylenetetrahydrofolate dehydrogenase (NADP+) / methenyltetrahydrofolate cyclohydrolase: BXU08_15075.
- 5,10-Methenyltetrahydrofolate <=> 5,10-Methylenetetrahydrofolate. 5,10-Methylenetetrahydrofolate + NADP+ <=> 5,10-Methenyltetrahydrofolate + NADPH (R01220, EC 1.5.1.5). Catalysed by methylenetetrahydrofolate dehydrogenase (NADP+) / methenyltetrahydrofolate cyclohydrolase: BXU08_15075.
- 5,10-Methylenetetrahydrofolate <=> 5-Methyltetrahydrofolate. 5-Methyltetrahydrofolate + NAD+ <=> 5,10-Methylenetetrahydrofolate + NADH + H+ (R07168, EC 1.5.1.54). Catalysed by methylenetetrahydrofolate reductase (NADH): BXU08_17645.
- (2R)-3-Sulfolactate <=> 3-Sulfopyruvate. (2R)-3-Sulfolactate + NAD+ <=> 3-Sulfopyruvate + NADH + H+ (R07136, EC 1.1.1.37). Catalysed by malate dehydrogenase: BXU08_17380.
- L-Aspartate <=> 4-Phospho-L-aspartate. ATP + L-Aspartate <=> ADP + 4-Phospho-L-aspartate (R00480, EC 2.7.2.4). Catalysed by aspartate kinase: BXU08_16385.
- 4-Phospho-L-aspartate <=> L-Aspartate 4-semialdehyde. L-Aspartate 4-semialdehyde + Orthophosphate + NADP+ <=> 4-Phospho-L-aspartate + NADPH + H+ (R02291, EC 1.2.1.11). Catalysed by aspartate-semialdehyde dehydrogenase: BXU08_02030.
- L-Ribulose 5-phosphate <=> D-Xylulose 5-phosphate (R05850, EC 5.1.3.4). Catalysed by L-ribulose-5-phosphate 4-epimerase: BXU08_06635.
- 3-Oxopropanoate <=> Acetyl-CoA. 3-Oxopropanoate + CoA + NAD+ <=> Acetyl-CoA + CO2 + NADH + H+ (R00705, EC 1.2.1.18, 1.2.1.27). Catalysed by malonate-semialdehyde dehydrogenase (acetylating) / methylmalonate-semialdehyde dehydrogenase: BXU08_18525.
- 3-Oxopropanoate <=> Acetyl-CoA. 3-Oxopropanoate + CoA + NADP+ <=> Acetyl-CoA + CO2 + NADPH + H+ (R00706, EC 1.2.1.18). Catalysed by malonate-semialdehyde dehydrogenase (acetylating) / methylmalonate-semialdehyde dehydrogenase: BXU08_18525.
- D-Fructose 6-phosphate <=> D-Fructose 1,6-bisphosphate. ATP + D-Fructose 6-phosphate <=> ADP + D-Fructose 1,6-bisphosphate (R00756, EC 2.7.1.11). Catalysed by 6-phosphofructokinase 2: BXU08_08510.
- (Z)-But-2-ene-1,2,3-tricarboxylate <=> (2S,3R)-3-Hydroxybutane-1,2,3-tricarboxylate. (2S,3R)-3-Hydroxybutane-1,2,3-tricarboxylate <=> (Z)-But-2-ene-1,2,3-tricarboxylate + H2O (R04425, EC 4.2.1.99). Catalysed by aconitate hydratase A / 2-methylisocitrate dehydratase: BXU08_11920.
- Acetaldehyde <=> Acetate. Acetaldehyde + NAD+ + H2O <=> Acetate + NADH + H+ (R00710, EC 1.2.1.3). Catalysed by aldehyde dehydrogenase (NAD+): BXU08_09395.
- Glycolate <=> Glyoxylate. Glycolate + NAD+ <=> Glyoxylate + NADH + H+ (R00717, EC 1.1.1.26). Catalysed by glyoxylate reductase: BXU08_02550.
- Fumarate + Acetoacetate <=> 4-Fumarylacetoacetate. Acetoacetate + Fumarate <=> 4-Fumarylacetoacetate + H2O (R01364, EC 3.7.1.2). Catalysed by fumarylacetoacetate (FAA) hydrolase: BXU08_12580.
- (S)-Malate <=> Glyoxylate. (S)-Malate + CoA <=> Acetyl-CoA + H2O + Glyoxylate (R00472, EC 2.3.3.9). Catalysed by malate synthase: BXU08_02585.
- Pyruvate <=> Phosphoenolpyruvate. ATP + Pyruvate <=> ADP + Phosphoenolpyruvate (R00200, EC 2.7.1.40). Catalysed by pyruvate kinase: BXU08_10630.
- Pyruvate <=> Acetyl-CoA. Pyruvate + CoA + NAD+ <=> Acetyl-CoA + CO2 + NADH + H+ (R00209, EC 1.2.1.104). Catalysed by pyruvate dehydrogenase E1 component subunit alpha: BXU08_05475; pyruvate dehydrogenase E1 component subunit beta: BXU08_05470; dihydrolipoyl dehydrogenase: BXU08_09220, BXU08_17355; pyruvate dehydrogenase E2 component (dihydrolipoyllysine-residue acetyltransferase): BXU08_09200.
- Succinate semialdehyde <=> Succinate. Succinate semialdehyde + NAD+ + H2O <=> Succinate + NADH + H+ (R00713, EC 1.2.1.16). Catalysed by succinate-semialdehyde dehydrogenase / glutarate-semialdehyde dehydrogenase: BXU08_12995.
- Succinate semialdehyde <=> Succinate. Succinate semialdehyde + NADP+ + H2O <=> Succinate + NADPH + H+ (R00714, EC 1.2.1.16, 1.2.1.79). Catalysed by succinate-semialdehyde dehydrogenase / glutarate-semialdehyde dehydrogenase: BXU08_12995.
- (S)-3-Hydroxybutanoyl-CoA <=> Acetoacetyl-CoA. (S)-3-Hydroxybutanoyl-CoA + NADP+ <=> Acetoacetyl-CoA + NADPH + H+ (R01976, EC 1.1.1.157). Catalysed by 3-hydroxybutyryl-CoA dehydrogenase: BXU08_15110.
- Adipyl-CoA <=> 5-Carboxy-2-pentenoyl-CoA. Adipyl-CoA + FAD <=> 5-Carboxy-2-pentenoyl-CoA + FADH2 (R06943, EC 1.3.99.-). Catalysed by acyl-CoA dehydrogenase: BXU08_11970.
- L-Glutamate <=> L-Glutamine. 2 L-Glutamate + NADP+ <=> L-Glutamine + 2-Oxoglutarate + NADPH + H+ (R00114, EC 1.4.1.13). Catalysed by glutamate synthase (NADPH) large chain: BXU08_13650; glutamate synthase (NADPH) small chain: BXU08_13635.

This pathway is Microbial metabolism in diverse environments - Sphingomonas sp. LM7.
KEGG pathway splm01120
Class: Pathway map
